Toluene degradation in Clostridioides difficile CD196
Subsystem of 645462.3 (emmamglass/PATHGENN), a genome-scale metabolic model of Clostridioides difficile CD196. It holds 7 reactions and 4 genes.
The model file names no subsystems; reactions are grouped by the subsystem or pathway that their identifiers have in BiGG, VMH, KEGG or MetaCyc, so a group may be only a fragment of its pathway.
Gene identifiers with a prefix, such as mgy:MGMSRv2__3679, appear to be sequence matches in KEGG and can belong to other species.

- 2-Chloro-5-methyl-cis-dienelactone + H2O <=> 2-Chloro-5-methylmaleylacetate + H+ in the cytosol. Dienelactone Hydrolase (EC 3.1.1.45), encoded by mgy:MGMSRv2__3679 or hmi:soil367_17580.
- 3-Chloro-2-methylmaleylacetate + H+ => 3-Chloro-2-methyldienelactone + H2O in the cytosol. Dienelactone Hydrolase (EC 3.1.1.45), encoded by mgy:MGMSRv2__3679 or hmi:soil367_17580.
- Toluol + NADPH + O2 + H+ => o-Cresol + H2O + NADP in the cytosol. Toluene,NADPH:oxogen oxidoreductase (2-hydroxylating) (EC 1.14.13.7), encoded by marj:MARI_05380.
- NADPH + O2 + H+ + o-Cresol => 3-Methylcatechol + H2O + NADP in the cytosol. o-Cresol,NADPH:oxogen oxidoreductase (2-hydroxylating) (EC 1.14.13.7), encoded by marj:MARI_05380.
- 4-Methylmuconolactone => H+ + 3-Methyl-cis,cis-muconate in the cytosol. 4-Methylmuconolactone lyase (decyclizing) (EC 5.5.1.1, 5.5.1.7), encoded by psuu:Psuf_018500.
- 3-Methyl-cis,cis-muconate + H+ <=> 3-Methylmuconolactone in the cytosol. muconate cycloisomerase (EC 5.5.1.1), encoded by psuu:Psuf_018500.
- p-Hydroxybenzaldehyde + H2O + NADP => NADPH + 2 H+ + 4-Hydroxybenzoate in the cytosol. 4-Hydroxybenzaldehyde:NADP+ oxidoreductase (EC 1.2.1.7), no gene assigned.

Genes: mgy:MGMSRv2__3679, hmi:soil367_17580, marj:MARI_05380, psuu:Psuf_018500